Path2Models BMID000000142426: Amino sugar and nucleotide sugar metabolism
Organism: Staphylococcus aureus (strain JKD6008)
28 reactions and 29 genes.
The model assigns no subsystems; reactions are grouped by the KEGG pathway of their KEGG reaction, so a group may be only a fragment of its pathway. Arrows are two-way because the pipeline did not curate directions.

1. UTP:alpha-D-glucose-1-phosphate uridylyltransferase, EC 2.7.7.9
   H(+) + diphosphate(3-) + UDP-D-glucose(2-) <=> H(+) + UTP (3-) + alpha-D-glucose 1-phosphate(2-)  (intracellular)
   Genes: SAA6008_02535
   KEGG R00289

2. alpha-D-Glucose 1-phosphate 1,6-phosphomutase, EC 5.4.2.10, 5.4.2.2, 5.4.2.5, 5.4.2.6, 5.4.2.8
   alpha-D-glucose 6-phosphate(2-) <=> alpha-D-glucose 1-phosphate(2-)  (intracellular)
   Genes: SAA6008_02527
   KEGG R00959

3. UTP:N-acetyl-alpha-D-glucosamine-1-phosphate uridylyltransferase, EC 2.7.7.23
   H(+) + diphosphate(3-) + UDP-N-acetyl-alpha-D-glucosamine(2-) <=> H(+) + UTP (3-) + N-acetyl-alpha-D-glucosamine 1-phosphate(2-)  (intracellular)
   Genes: SAA6008_00504
   KEGG R00416

4. Acetyl-CoA:D-glucosamine-1-phosphate N-acetyltransferase, EC 2.3.1.157
   H(+) + CoA + N-acetyl-alpha-D-glucosamine 1-phosphate(2-) <=> acetyl-CoA(4-) + alpha-D-glucosamine 1-phosphate(1-)  (intracellular)
   Genes: SAA6008_00504
   KEGG R05332

5. acetyl-CoA:D-glucosamine-6-phosphate N-acetyltransferase, EC 2.3.1.4
   H(+) + CoA + N-acetyl-D-glucosamine 6-phosphate <=> acetyl-CoA(4-) + 2-ammonio-2-deoxy-D-glucopyranose 6-phosphate(1-)  (intracellular)
   Genes: SAA6008_00717
   KEGG R02058

6. L-glutamine:D-fructose-6-phosphate isomerase (deaminating), EC 2.6.1.16
   L-glutamine zwitterion + beta-D-fructofuranose 6-phosphate(2-) <=> 2-ammonio-2-deoxy-D-glucopyranose 6-phosphate(1-) + L-glutamate  (intracellular)
   Genes: SAA6008_02191 or SAA6008_00577 or SAA6008_02238
   KEGG R00768

7. D-glucosamine-6-phosphate aminohydrolase (ketol isomerizing), EC 3.5.99.6
   H2O + 2-ammonio-2-deoxy-D-glucopyranose 6-phosphate(1-) <=> NH4(+) + beta-D-fructofuranose 6-phosphate(2-)  (intracellular)
   Genes: SAA6008_00577 or SAA6008_02238 or SAA6008_02191
   KEGG R00765

8. alpha-D-Glucose 6-phosphate ketol-isomerase, EC 5.3.1.9
   beta-D-fructofuranose 6-phosphate(2-) <=> alpha-D-glucose 6-phosphate(2-)  (intracellular)
   Genes: SAA6008_00915
   KEGG R02740

9. Protein-N(pai)-phosphohistidine:sugar N(pai)-phosphotransferase, EC 2.7.1.69
   2 H(+) + alpha-D-glucose 6-phosphate(2-) + Protein histidine <=> D-glucopyranose + Protein N(pi)-phospho-L-histidine  (intracellular)
   Genes: SAA6008_01390
   KEGG R02738

10. Protein-N(pai)-phosphohistidine:sugar N(pai)-phosphotransferase, EC 2.7.1.69
   2 H(+) + N-acetyl-beta-muramate 6-phosphate + Protein histidine <=> N-acetylmuramate + Protein N(pi)-phospho-L-histidine  (intracellular)
   Genes: SAA6008_01390
   KEGG R08559

11. Protein-N(pai)-phosphohistidine:sugar N(pai)-phosphotransferase, EC 2.7.1.69
   2 H(+) + 2-ammonio-2-deoxy-D-glucopyranose 6-phosphate(1-) + Protein histidine <=> 2-ammonio-2-deoxy-D-glucopyranose + Protein N(pi)-phospho-L-histidine  (intracellular)
   Genes: SAA6008_00168 or SAA6008_02575
   KEGG R02631

12. Protein-N(pai)-phosphohistidine:sugar N(pai)-phosphotransferase, EC 2.7.1.69
   2 H(+) + N-acetyl-D-glucosamine 6-phosphate + Protein histidine <=> N-acetyl-D-glucosamine + Protein N(pi)-phospho-L-histidine  (intracellular)
   Genes: SAA6008_01694
   KEGG R05199

13. ATP:alpha-D-glucose 6-phosphotransferase, EC 2.7.1.1, 2.7.1.2
   H(+) + alpha-D-glucose 6-phosphate(2-) + ADP <=> ATP + alpha-D-glucose  (intracellular)
   Genes: SAA6008_01517
   KEGG R01786

14. Polyphosphate:D-glucose 6-phosphotransferase, EC 2.7.1.63
   an oligophosphate + alpha-D-glucose <=> an oligophosphate + alpha-D-glucose 6-phosphate(2-)  (intracellular)
   Genes: SAA6008_01517
   KEGG R02189

15. ATP:D-fructose 6-phosphotransferase, EC 2.7.1.1, 2.7.1.4
   H(+) + ADP + beta-D-fructofuranose 6-phosphate(2-) <=> beta-D-fructofuranose + ATP  (intracellular)
   Genes: SAA6008_02078
   KEGG R00760, R00867

16. D-mannose-6-phosphate aldose-ketose-isomerase, EC 5.3.1.8
   beta-D-fructofuranose 6-phosphate(2-) <=> D-mannopyranose 6-phosphate(2-)  (intracellular)
   Genes: SAA6008_02182 or SAA6008_02701
   KEGG R00772, R01819

17. N-Acetyl-D-glucosamine-6-phosphate amidohydrolase, EC 3.5.1.25
   H2O + N-acetyl-D-glucosamine 6-phosphate <=> acetate + 2-ammonio-2-deoxy-D-glucopyranose 6-phosphate(1-)  (intracellular)
   Genes: SAA6008_00717
   KEGG R02059

18. D-Glucosamine 1-phosphate 1,6-phosphomutase, EC 5.4.2.10, 5.4.2.2
   alpha-D-glucosamine 1-phosphate(1-) <=> 2-ammonio-2-deoxy-D-glucopyranose 6-phosphate(1-)  (intracellular)
   Genes: SAA6008_02198
   KEGG R02060

19. UDP-glucose 4-epimerase, EC 5.1.3.2
   UDP-D-glucose(2-) <=> UDP-alpha-D-galactose  (intracellular)
   Genes: SAA6008_00106 or SAA6008_00140
   KEGG R00291

20. UDP-N-acetyl-D-glucosamine 2-epimerase, EC 3.2.1.-, 3.2.1.183, 5.1.3.14
   H2O + UDP-N-acetyl-alpha-D-glucosamine(2-) <=> H(+) + UDP + N-acetyl-alpha-D-mannosamine  (intracellular)
   Genes: SAA6008_00133 or SAA6008_00142 or SAA6008_02149
   KEGG R00414

21. D-Mannitol:NAD+ 2-oxidoreductase, EC 4.1.3.3
   pyruvate + N-acetyl-alpha-D-mannosamine <=> N-acetylneuraminate  (intracellular)
   Genes: SAA6008_00291
   KEGG R01811

22. UDP-N-acetyl-D-glucosamine 2-epimerase, EC 5.1.3.14
   UDP-N-acetyl-alpha-D-glucosamine(2-) <=> UDP-N-acetyl-alpha-D-mannosamine  (intracellular)
   Genes: SAA6008_00133 or SAA6008_00142 or SAA6008_02149
   KEGG R00420

23. UDP-N-acetyl-D-mannosamine:NAD+ 1-oxidoreductase, EC 1.1.1.336
   H2O + 2 NAD(+) + UDP-N-acetyl-alpha-D-mannosamine <=> 3 H(+) + 2 NADH(2-) + UDP-N-acetyl-alpha-D-mannosaminouronate  (intracellular)
   Genes: SAA6008_00141
   KEGG R03317

24. UDP-N-acetylmuramate:NADP+ oxidoreductase, EC 1.1.1.158
   H(+) + NADH(2-) + UDP-N-acetyl-3-O-(1-carboxylatovinyl)-alpha-D-glucosamine <=> UDP-N-acetyl-alpha-D-muramate + NAD(+)  (intracellular)
   Genes: SAA6008_00752
   KEGG R03191

25. UDP-N-acetylmuramate:NADP+ oxidoreductase, EC 1.1.1.158
   H(+) + UDP-N-acetyl-3-O-(1-carboxylatovinyl)-alpha-D-glucosamine + NADPH <=> NADP(+) + UDP-N-acetyl-alpha-D-muramate  (intracellular)
   Genes: SAA6008_00752
   KEGG R03192

26. Phosphoenolpyruvate:UDP-N-acetyl-D-glucosamine 1-carboxyvinyl-transferase, EC 2.5.1.7
   UDP-N-acetyl-alpha-D-glucosamine(2-) + phosphoenolpyruvate <=> UDP-N-acetyl-3-O-(1-carboxylatovinyl)-alpha-D-glucosamine + phosphate  (intracellular)
   Genes: SAA6008_02138 or SAA6008_02162
   KEGG R00660

27. N-Acetyl-D-glucosamine 6-phosphate 2-epimerase, EC 5.1.3.9
   N-acetyl-D-glucosamine 6-phosphate <=> N-acetyl-D-mannosamine-6-phosphate  (intracellular)
   Genes: SAA6008_00294
   KEGG R02087

28. N-acetylmuramate 6-phosphate hydro-lyase (N-acetyl-D-glucosamine 6-phosphate forming), EC 4.2.1.126
   (R)-lactate + N-acetyl-D-glucosamine 6-phosphate <=> N-acetyl-beta-muramate 6-phosphate + H2O  (intracellular)
   Genes: SAA6008_00170
   KEGG R08555

Genes: SAA6008_01390, SAA6008_00915, SAA6008_02527, SAA6008_01517, SAA6008_02535, SAA6008_02078, SAA6008_02182, SAA6008_02701, SAA6008_00106, SAA6008_00140, SAA6008_02191, SAA6008_00577, SAA6008_02238, SAA6008_00504, SAA6008_00133, SAA6008_00142, SAA6008_02149, SAA6008_00717, SAA6008_02198, SAA6008_00141, SAA6008_02138, SAA6008_02162, SAA6008_00752, SAA6008_00294, SAA6008_00170, SAA6008_00291, SAA6008_00168, SAA6008_02575, SAA6008_01694